One subsystem of KBase model GCF_000982715.1, a genome-scale metabolic model of Rhodococcus aetherivorans: 11 reactions and 11 genes.
The model file names no subsystems; reactions are grouped by the subsystem or pathway that their identifiers have in BiGG, VMH, KEGG or MetaCyc, so a group may be only a fragment of its pathway.

- CoA + apo-ACP ⇌ Adenosine 3-5-bisphosphate + ACP in the cytosol. CoA:apo-[acyl-carrier-protein] pantetheinephosphotransferase (EC 2.7.8.-, 2.7.8.7), encoded by AAT18_RS10400.
- ATP + PAN ⇌ ADP + H+ + 4-phosphopantothenate in the cytosol. ATP:pantothenate 4'-phosphotransferase (EC 2.7.1.33), encoded by AAT18_RS03470 or (AAT18_RS07705 and AAT18_RS04570).
- CTP + L-Cysteine + 4-phosphopantothenate → PPi + CMP + 2 H+ + (R)-4'-Phosphopantothenoyl-L-cysteine in the cytosol. (R)-4'-Phosphopantothenate:L-cysteine ligase (EC 6.3.2.5), encoded by AAT18_RS13045.
- H+ + (R)-4'-Phosphopantothenoyl-L-cysteine → CO2 + Phosphopantetheine in the cytosol. N-[(R)-4'-Phosphopantothenoyl]-L-cysteine carboxy-lyase (EC 4.1.1.36), encoded by AAT18_RS13045.
- ATP + Phosphopantetheine ⇌ PPi + Dephospho-CoA in the cytosol. ATP:pantetheine-4'-phosphate adenylyltransferase (EC 2.7.7.3), encoded by AAT18_RS11195.
- ATP + Dephospho-CoA → ADP + CoA + H+ in the cytosol. ATP:dephospho-CoA 3'-phosphotransferase (EC 2.7.1.24), encoded by AAT18_RS14585.
- ATP + L-Cysteine + 4-phosphopantothenate → PPi + AMP + 2 H+ + (R)-4'-Phosphopantothenoyl-L-cysteine in the cytosol. (R)-4'-Phosphopantothenate:L-cysteine ligase (EC 6.3.2.5, 6.3.2.51), encoded by AAT18_RS13045.
- NADP + Pantoate ⇌ NADPH + H+ + 2-Dehydropantoate in the cytosol. (R)-Pantoate:NADP+ 2-oxidoreductase (EC 1.1.1.169), encoded by AAT18_RS16305.
- H2O + 3-Methyl-2-oxobutanoate + 5-10-Methylenetetrahydrofolate ⇌ Tetrahydrofolate + 2-Dehydropantoate in the cytosol. 5,10-Methylenetetrahydrofolate:3-methyl-2-oxobutanoate hydroxymethyltransferase (EC 2.1.2.11), encoded by AAT18_RS15670.
- NADPH + H+ + ALCTT ⇌ NADP + 2,3-Dihydroxy-isovalerate in the cytosol. 2,3-Dihydroxy-3-methylbutanoate:NADP+ oxidoreductase (isomerizing) (EC 1.1.1.86), encoded by AAT18_RS16305.
- 2,3-Dihydroxy-isovalerate → H2O + 3-Methyl-2-oxobutanoate in the cytosol. 2,3-Dihydroxy-3-methylbutanoate hydro-lyase (EC 4.2.1.9), encoded by AAT18_RS23275 and AAT18_RS16325.

Subsystem: Pantothenate and CoA biosynthesis